A KEGG organism pathway
Organism: Arsenophonus nasoniae (Prokaryotes > Bacteria > Enterobacteria > Arsenophonus)
Projected from a reference pathway through KEGG orthologs, so not all of it need apply to this organism.

Reaction sequence 1:
Step 1: beta-D-Glucose 6-phosphate <=> D-Glucono-1,5-lactone 6-phosphate. beta-D-Glucose 6-phosphate + NADP+ <=> D-Glucono-1,5-lactone 6-phosphate + NADPH + H+ (R02736, EC 1.1.1.363, 1.1.1.49). Catalysed by glucose-6-phosphate 1-dehydrogenase: zwf (ArsFIN_18440). Alternatively: beta-D-Glucose 6-phosphate + NAD+ <=> D-Glucono-1,5-lactone 6-phosphate + NADH + H+ (R10907, EC 1.1.1.363). Catalysed by glucose-6-phosphate 1-dehydrogenase: zwf.
Step 2: D-Glucono-1,5-lactone 6-phosphate <=> 6-Phospho-D-gluconate. D-Glucono-1,5-lactone 6-phosphate + H2O <=> 6-Phospho-D-gluconate (R02035, EC 3.1.1.31). Catalysed by 6-phosphogluconolactonase: pgl (ArsFIN_15550).
Step 3: 6-Phospho-D-gluconate <=> D-Ribulose 5-phosphate. 6-Phospho-D-gluconate + NADP+ <=> D-Ribulose 5-phosphate + CO2 + NADPH + H+ (R01528, EC 1.1.1.44). Catalysed by 6-phosphogluconate dehydrogenase: gnd (ArsFIN_16070). Alternatively: 6-Phospho-D-gluconate + NAD+ <=> D-Ribulose 5-phosphate + CO2 + NADH + H+ (R10221, EC 1.1.1.343). Catalysed by 6-phosphogluconate dehydrogenase: gnd.
Step 4: D-Ribulose 5-phosphate <=> D-Xylulose 5-phosphate (R01529, EC 5.1.3.1). Catalysed by ribulose-phosphate 3-epimerase: rpe (ArsFIN_06550).
Step 5: From the product of step 3: D-Ribulose 5-phosphate <=> D-Ribose 5-phosphate. D-Ribose 5-phosphate <=> D-Ribulose 5-phosphate (R01056, EC 5.3.1.6). Catalysed by ribose 5-phosphate isomerase A: rpiA (ArsFIN_31790).
Step 6: D-Ribose 5-phosphate + D-Xylulose 5-phosphate <=> Sedoheptulose 7-phosphate + D-Glyceraldehyde 3-phosphate. Sedoheptulose 7-phosphate + D-Glyceraldehyde 3-phosphate <=> D-Ribose 5-phosphate + D-Xylulose 5-phosphate (R01641, EC 2.2.1.1). Catalysed by transketolase: tktA (ArsFIN_36470).
Step 7: Sedoheptulose 7-phosphate + D-Glyceraldehyde 3-phosphate <=> D-Erythrose 4-phosphate + D-Fructose 6-phosphate (R08575, EC 2.2.1.2). Catalysed by transaldolase: talB (ArsFIN_35470).
Step 8: D-Erythrose 4-phosphate + D-Xylulose 5-phosphate <=> D-Fructose 6-phosphate + D-Glyceraldehyde 3-phosphate. D-Fructose 6-phosphate + D-Glyceraldehyde 3-phosphate <=> D-Erythrose 4-phosphate + D-Xylulose 5-phosphate (R01067, EC 2.2.1.1). Catalysed by transketolase: tktA.
Step 9: D-Fructose 6-phosphate <=> alpha-D-Glucose 6-phosphate. alpha-D-Glucose 6-phosphate <=> D-Fructose 6-phosphate (R13199, EC 5.3.1.9). Catalysed by glucose-6-phosphate isomerase: pgi (ArsFIN_40550).
Step 10: alpha-D-Glucose 6-phosphate <=> beta-D-Glucose 6-phosphate (R02739, EC 5.1.3.15, 5.3.1.9). Catalysed by glucose-6-phosphate 1-epimerase: yeaD (ArsFIN_20100); glucose-6-phosphate isomerase: pgi.

Reaction sequence 2:
Step 1: Acetyl-CoA <=> Acetyl phosphate. Acetyl-CoA + Orthophosphate <=> CoA + Acetyl phosphate (R00230, EC 2.3.1.8). Catalysed by phosphate acetyltransferase: pta (ArsFIN_26530).
Step 2: Acetyl phosphate <=> Acetate. ATP + Acetate <=> ADP + Acetyl phosphate (R00315, EC 2.7.2.1). Catalysed by acetate kinase: ackA (ArsFIN_26520).

Reaction sequence 3:
Step 1: Phosphoenolpyruvate + CO2 <=> Oxaloacetate. Orthophosphate + Oxaloacetate <=> H2O + Phosphoenolpyruvate + CO2 (R00345, EC 4.1.1.31). Catalysed by phosphoenolpyruvate carboxylase: ppc_2 (ArsFIN_00580).
Step 2: Oxaloacetate <=> (S)-Malate. (S)-Malate + NAD+ <=> Oxaloacetate + NADH + H+ (R00342, EC 1.1.1.37). Catalysed by malate dehydrogenase: mdh (ArsFIN_03740).

Reaction sequence 4 (genes listed for only part of it):
Step 1: CO2 + D-Ribulose 1,5-bisphosphate <=> 3-Phospho-D-glycerate. Reaction R00024. No gene is listed for this step.
Step 2: 3-Phospho-D-glycerate <=> 3-Phospho-D-glyceroyl phosphate. ATP + 3-Phospho-D-glycerate <=> ADP + 3-Phospho-D-glyceroyl phosphate (R01512, EC 2.7.2.3). Catalysed by phosphoglycerate kinase: pgk (ArsFIN_36450).
Step 3: 3-Phospho-D-glyceroyl phosphate <=> D-Glyceraldehyde 3-phosphate. D-Glyceraldehyde 3-phosphate + Orthophosphate + NAD+ <=> 3-Phospho-D-glyceroyl phosphate + NADH + H+ (R01061, EC 1.2.1.12). Catalysed by glyceraldehyde 3-phosphate dehydrogenase (phosphorylating): gapA (ArsFIN_20090).
Step 4: D-Glyceraldehyde 3-phosphate <=> Glycerone phosphate (R01015, EC 5.3.1.1). Catalysed by triosephosphate isomerase (TIM): tpiA (ArsFIN_00850).
Step 5: D-Glyceraldehyde 3-phosphate + Glycerone phosphate <=> D-Fructose 1,6-bisphosphate. D-Fructose 1,6-bisphosphate <=> Glycerone phosphate + D-Glyceraldehyde 3-phosphate (R01068, EC 4.1.2.13). Catalysed by fructose-bisphosphate aldolase, class II: fbaA (ArsFIN_36440); fructose-bisphosphate aldolase, class I: fbaB (ArsFIN_23750).
Step 6: D-Fructose 1,6-bisphosphate <=> D-Fructose 6-phosphate. D-Fructose 1,6-bisphosphate + H2O <=> D-Fructose 6-phosphate + Orthophosphate (R00762, EC 3.1.3.11). Catalysed by fructose-1,6-bisphosphatase I: fbp (ArsFIN_03760).
Step 7: D-Fructose 6-phosphate + D-Glyceraldehyde 3-phosphate <=> D-Erythrose 4-phosphate + D-Xylulose 5-phosphate. Reaction R01067 (tktA), as in step 8 of reaction sequence 1.
Step 8: D-Erythrose 4-phosphate + Glycerone phosphate <=> Sedoheptulose 1,7-bisphosphate. Sedoheptulose 1,7-bisphosphate <=> Glycerone phosphate + D-Erythrose 4-phosphate (R01829, EC 4.1.2.13). Catalysed by fructose-bisphosphate aldolase, class II: fbaA; fructose-bisphosphate aldolase, class I: fbaB.
Step 9: From the product of step 7: D-Erythrose 4-phosphate + D-Fructose 6-phosphate <=> Sedoheptulose 7-phosphate + D-Glyceraldehyde 3-phosphate. Reaction R08575 (talB), as in step 7 of reaction sequence 1.
Step 10: From the product of step 8: Sedoheptulose 1,7-bisphosphate <=> Sedoheptulose 7-phosphate. Reaction R01845. No gene is listed for this step.
Step 11: Sedoheptulose 7-phosphate + D-Glyceraldehyde 3-phosphate <=> D-Ribose 5-phosphate + D-Xylulose 5-phosphate. Reaction R01641 (tktA), as in step 6 of reaction sequence 1.
Step 12: D-Ribose 5-phosphate <=> D-Ribulose 5-phosphate. Reaction R01056 (rpiA), as in step 5 of reaction sequence 1.
Step 13: From the product of step 11: D-Xylulose 5-phosphate <=> D-Ribulose 5-phosphate. Reaction R01529 (rpe), as in step 4 of reaction sequence 1.
Step 14: D-Ribulose 5-phosphate <=> D-Ribulose 1,5-bisphosphate. ATP + D-Ribulose 5-phosphate <=> ADP + D-Ribulose 1,5-bisphosphate (R01523, EC 2.7.1.19). Catalysed by phosphoribulokinase: cfxP (ArsFIN_41850).

Reaction sequence 5 (genes listed for only part of it):
Step 1: Acetyl-CoA <=> Pyruvate. 2 Reduced ferredoxin + Acetyl-CoA + CO2 + 2 H+ <=> 2 Oxidized ferredoxin + Pyruvate + CoA (R01196, EC 1.2.7.1). Catalysed by pyruvate-ferredoxin/flavodoxin oxidoreductase: nifJ (ArsFIN_28330). Alternatively: Pyruvate + CoA + Oxidized flavodoxin <=> Acetyl-CoA + CO2 + Reduced flavodoxin (R10866, EC 1.2.8.1). Catalysed by pyruvate-ferredoxin/flavodoxin oxidoreductase: nifJ.
Step 2: Pyruvate <=> Phosphoenolpyruvate. ATP + Pyruvate + H2O <=> AMP + Phosphoenolpyruvate + Orthophosphate (R00199, EC 2.7.9.2). Catalysed by pyruvate, water dikinase: ppsA (ArsFIN_22040).
Step 3: Phosphoenolpyruvate <=> Oxaloacetate. Reaction R00345 (ppc_2), as in step 1 of reaction sequence 3.
Step 4: Oxaloacetate <=> (S)-Malate. Reaction R00342 (mdh), as in step 2 of reaction sequence 3.
Step 5: (S)-Malate <=> Fumarate. (S)-Malate <=> Fumarate + H2O (R01082, EC 4.2.1.2). Catalysed by fumarate hydratase, class II: fumC (ArsFIN_19500).
Step 6: Fumarate <=> Succinate. Quinone + Succinate <=> Hydroquinone + Fumarate (R02164, EC 1.3.5.1). Catalysed by succinate dehydrogenase flavoprotein subunit: sdhA (ArsFIN_12200); succinate dehydrogenase iron-sulfur subunit: sdhB (ArsFIN_12210); succinate dehydrogenase cytochrome b subunit: sdhC (ArsFIN_12180); succinate dehydrogenase membrane anchor subunit: sdhD (ArsFIN_12190); succinate dehydrogenase flavoprotein subunit: frdA (ArsFIN_39740).
Step 7: Succinate <=> Succinyl-CoA. ATP + Succinate + CoA <=> ADP + Orthophosphate + Succinyl-CoA (R00405, EC 6.2.1.5). Catalysed by succinyl-CoA synthetase alpha subunit: sucD (ArsFIN_12250); succinyl-CoA synthetase beta subunit: sucC (ArsFIN_12240).
Step 8: Succinyl-CoA <=> 2-Oxoglutarate. Reaction R01197. No gene is listed for this step.
Step 9: 2-Oxoglutarate <=> Isocitrate. Isocitrate + NADP+ <=> 2-Oxoglutarate + CO2 + NADPH + H+ (R00267, EC 1.1.1.42). Catalysed by isocitrate dehydrogenase: icd (ArsFIN_24470).
Step 10: Isocitrate <=> cis-Aconitate. Isocitrate <=> cis-Aconitate + H2O (R01900, EC 4.2.1.3). Catalysed by aconitate hydratase 2 / 2-methylisocitrate dehydratase: acnB (ArsFIN_31890); aconitate hydratase A / 2-methylisocitrate dehydratase: acnA (ArsFIN_19700).
Step 11: cis-Aconitate <=> Citrate. Citrate <=> cis-Aconitate + H2O (R01325, EC 4.2.1.3). Catalysed by aconitate hydratase 2 / 2-methylisocitrate dehydratase: acnB; aconitate hydratase A / 2-methylisocitrate dehydratase: acnA.
Step 12: Citrate <=> (3S)-Citryl-CoA. Reaction R01322. No gene is listed for this step.
Step 13: (3S)-Citryl-CoA <=> Oxaloacetate + Acetyl-CoA. Reaction R00354. No gene is listed for this step.

Reaction sequence 6 (genes listed for only part of it):
Step 1: Oxaloacetate + Propanoyl-CoA <=> 2-Methylcitrate. Reaction R00931. No gene is listed for this step.
Step 2: 2-Methylcitrate <=> 2-Methyl-trans-aconitate. Reaction R11263. No gene is listed for this step.
Step 3: 2-Methyl-trans-aconitate <=> (Z)-But-2-ene-1,2,3-tricarboxylate. Reaction R11264. No gene is listed for this step.
Step 4: (Z)-But-2-ene-1,2,3-tricarboxylate <=> (2S,3R)-3-Hydroxybutane-1,2,3-tricarboxylate. (2S,3R)-3-Hydroxybutane-1,2,3-tricarboxylate <=> (Z)-But-2-ene-1,2,3-tricarboxylate + H2O (R04425, EC 4.2.1.99). Catalysed by aconitate hydratase 2 / 2-methylisocitrate dehydratase: acnB; aconitate hydratase A / 2-methylisocitrate dehydratase: acnA.
Step 5: (2S,3R)-3-Hydroxybutane-1,2,3-tricarboxylate <=> Succinate. (2S,3R)-3-Hydroxybutane-1,2,3-tricarboxylate <=> Pyruvate + Succinate (R00409, EC 4.1.3.30). Catalysed by isocitrate/methylisocitrate lyase: aceA (ArsFIN_40620).
Step 6: Succinate <=> Fumarate. Reaction R02164 (sdhA, sdhB, sdhC, sdhD, frdA), as in step 6 of reaction sequence 5.
Step 7: Fumarate <=> (S)-Malate. Reaction R01082 (fumC), as in step 5 of reaction sequence 5.
Step 8: (S)-Malate <=> Oxaloacetate. Reaction R00342 (mdh), as in step 2 of reaction sequence 3. Alternatively: (S)-Malate + Quinone <=> Oxaloacetate + Hydroquinone (R00361, EC 1.1.5.4). Catalysed by malate dehydrogenase (quinone): mqo_2 (ArsFIN_40260).

Further reactions:
Acetyl-CoA <=> Malonyl-CoA. ATP + Acetyl-CoA + HCO3- <=> ADP + Orthophosphate + Malonyl-CoA (R00742, EC 6.4.1.2). Catalysed by acetyl-CoA carboxylase, biotin carboxylase subunit: accC (ArsFIN_39550); acetyl-CoA carboxylase carboxyl transferase subunit alpha: accA (ArsFIN_06330); acetyl-CoA carboxylase carboxyl transferase subunit beta: accD (ArsFIN_26720); acetyl-CoA carboxylase biotin carboxyl carrier protein: accB (ArsFIN_39540).
3-Hydroxypropionyl-CoA <=> Propenoyl-CoA. 3-Hydroxypropionyl-CoA <=> Propenoyl-CoA + H2O (R03045, EC 4.2.1.17). Catalysed by 3-hydroxyacyl-CoA dehydrogenase / enoyl-CoA hydratase / 3-hydroxybutyryl-CoA epimerase: fadJ (ArsFIN_26880); 3-hydroxyacyl-CoA dehydrogenase / enoyl-CoA hydratase / 3-hydroxybutyryl-CoA epimerase / enoyl-CoA isomerase: fadB (ArsFIN_37640).
Propenoyl-CoA <=> Propanoyl-CoA. Propanoyl-CoA + NADP+ <=> Propenoyl-CoA + NADPH + H+ (R00919, EC 1.3.1.-). Catalysed by acrylyl-CoA reductase (NADPH): acuI (ArsFIN_39520).
Crotonoyl-CoA <=> (S)-3-Hydroxybutanoyl-CoA. (S)-3-Hydroxybutanoyl-CoA <=> Crotonoyl-CoA + H2O (R03026, EC 4.2.1.17). Catalysed by 3-hydroxyacyl-CoA dehydrogenase / enoyl-CoA hydratase / 3-hydroxybutyryl-CoA epimerase: fadJ; 3-hydroxyacyl-CoA dehydrogenase / enoyl-CoA hydratase / 3-hydroxybutyryl-CoA epimerase / enoyl-CoA isomerase: fadB.
(S)-3-Hydroxybutanoyl-CoA <=> Acetoacetyl-CoA. (S)-3-Hydroxybutanoyl-CoA + NAD+ <=> Acetoacetyl-CoA + NADH + H+ (R01975, EC 1.1.1.35). Catalysed by 3-hydroxyacyl-CoA dehydrogenase / enoyl-CoA hydratase / 3-hydroxybutyryl-CoA epimerase: fadJ; 3-hydroxyacyl-CoA dehydrogenase / enoyl-CoA hydratase / 3-hydroxybutyryl-CoA epimerase / enoyl-CoA isomerase: fadB.
Acetoacetyl-CoA <=> Acetyl-CoA. 2 Acetyl-CoA <=> CoA + Acetoacetyl-CoA (R00238, EC 2.3.1.16). Catalysed by acetyl-CoA acyltransferase: fadI (ArsFIN_26890), fadA_1 (ArsFIN_37650).
Acetaldehyde <=> Acetyl-CoA. Acetaldehyde + CoA + NAD+ <=> Acetyl-CoA + NADH + H+ (R00228, EC 1.2.1.10). Catalysed by acetaldehyde dehydrogenase / alcohol dehydrogenase: adhE (ArsFIN_19930).
Oxaloacetate + Acetyl-CoA <=> Citrate. Citrate + CoA <=> Acetyl-CoA + H2O + Oxaloacetate (R00351, EC 2.3.3.1). Catalysed by citrate synthase: gltA (ArsFIN_12170).
Isocitrate <=> Oxalosuccinate. Isocitrate + NADP+ <=> Oxalosuccinate + NADPH + H+ (R01899, EC 1.1.1.42). Catalysed by isocitrate dehydrogenase: icd.
Oxalosuccinate <=> 2-Oxoglutarate. Oxalosuccinate <=> 2-Oxoglutarate + CO2 (R00268, EC 1.1.1.42). Catalysed by isocitrate dehydrogenase: icd.
2-Oxoglutarate <=> L-Glutamate. L-Glutamate + NADP+ + H2O <=> 2-Oxoglutarate + Ammonia + NADPH + H+ (R00248, EC 1.4.1.4). Catalysed by glutamate dehydrogenase (NADP+): gdhA (ArsFIN_06980).
5-Oxopentanoate <=> Glutarate. 5-Oxopentanoate + NAD+ + H2O <=> Glutarate + NADH + H+ (R02401, EC 1.2.1.20). Catalysed by succinate-semialdehyde dehydrogenase / glutarate-semialdehyde dehydrogenase: gabD (ArsFIN_08520).
Glycine <=> L-Serine. 5,10-Methylenetetrahydrofolate + Glycine + H2O <=> Tetrahydrofolate + L-Serine (R00945, EC 2.1.2.1). Catalysed by glycine hydroxymethyltransferase: glyA (ArsFIN_29480).
D-Glycerate <=> 2-Phospho-D-glycerate. D-Glycerate + ATP <=> 2-Phospho-D-glycerate + ADP (R08572, EC 2.7.1.165). Catalysed by glycerate 2-kinase: glxK (ArsFIN_27660).
2-Phospho-D-glycerate <=> Phosphoenolpyruvate. 2-Phospho-D-glycerate <=> Phosphoenolpyruvate + H2O (R00658, EC 4.2.1.11). Catalysed by enolase 1/2/3: eno (ArsFIN_36560).
5-Carboxy-2-pentenoyl-CoA <=> (3S)-3-Hydroxyadipyl-CoA. 5-Carboxy-2-pentenoyl-CoA + H2O <=> (3S)-3-Hydroxyadipyl-CoA (R06942, EC 4.2.1.17). Catalysed by 3-hydroxyacyl-CoA dehydrogenase / enoyl-CoA hydratase / 3-hydroxybutyryl-CoA epimerase: fadJ; 3-hydroxyacyl-CoA dehydrogenase / enoyl-CoA hydratase / 3-hydroxybutyryl-CoA epimerase / enoyl-CoA isomerase: fadB.
(3S)-3-Hydroxyadipyl-CoA <=> 3-Oxoadipyl-CoA. (3S)-3-Hydroxyadipyl-CoA + NAD+ <=> 3-Oxoadipyl-CoA + NADH + H+ (R06941, EC 1.1.1.35). Catalysed by 3-hydroxyacyl-CoA dehydrogenase / enoyl-CoA hydratase / 3-hydroxybutyryl-CoA epimerase: fadJ; 3-hydroxyacyl-CoA dehydrogenase / enoyl-CoA hydratase / 3-hydroxybutyryl-CoA epimerase / enoyl-CoA isomerase: fadB.
3-Oxoadipyl-CoA <=> Succinyl-CoA. Succinyl-CoA + Acetyl-CoA <=> CoA + 3-Oxoadipyl-CoA (R00829, EC 2.3.1.16). Catalysed by acetyl-CoA acyltransferase: fadI, fadA_1.
Acetate <=> Acetyl-CoA. ATP + Acetate + CoA <=> AMP + Diphosphate + Acetyl-CoA (R00235, EC 6.2.1.1). Catalysed by acetyl-CoA synthetase: acs (ArsFIN_06510).
CO2 <=> Formate. CO2 + Hydrogen <=> Formate (R12754, EC 1.17.98.5). Catalysed by formate dehydrogenase (hydrogenase) / hydrogen-dependent carbon dioxide reductase: fdhF_1 (ArsFIN_30500), fdhF_2 (ArsFIN_30510).
10-Formyltetrahydrofolate <=> 5,10-Methenyltetrahydrofolate. 5,10-Methenyltetrahydrofolate + H2O <=> 10-Formyltetrahydrofolate + H+ (R01655, EC 3.5.4.9). Catalysed by methylenetetrahydrofolate dehydrogenase (NADP+) / methenyltetrahydrofolate cyclohydrolase: folD (ArsFIN_33870).
5,10-Methenyltetrahydrofolate <=> 5,10-Methylenetetrahydrofolate. 5,10-Methylenetetrahydrofolate + NADP+ <=> 5,10-Methenyltetrahydrofolate + NADPH (R01220, EC 1.5.1.5). Catalysed by methylenetetrahydrofolate dehydrogenase (NADP+) / methenyltetrahydrofolate cyclohydrolase: folD.
L-Lysine <=> Cadaverine. L-Lysine <=> Cadaverine + CO2 (R00462, EC 4.1.1.18). Catalysed by lysine decarboxylase: ddc (ArsFIN_38700).
(2R)-3-Sulfolactate <=> 3-Sulfopyruvate. (2R)-3-Sulfolactate + NAD+ <=> 3-Sulfopyruvate + NADH + H+ (R07136, EC 1.1.1.37). Catalysed by malate dehydrogenase: mdh.
L-Aspartate <=> 4-Phospho-L-aspartate. ATP + L-Aspartate <=> ADP + 4-Phospho-L-aspartate (R00480, EC 2.7.2.4). Catalysed by aspartate kinase: lysC (ArsFIN_40560); bifunctional aspartokinase / homoserine dehydrogenase 1: thrA (ArsFIN_35510); bifunctional aspartokinase / homoserine dehydrogenase 2: metL (ArsFIN_00620).
4-Phospho-L-aspartate <=> L-Aspartate 4-semialdehyde. L-Aspartate 4-semialdehyde + Orthophosphate + NADP+ <=> 4-Phospho-L-aspartate + NADPH + H+ (R02291, EC 1.2.1.11). Catalysed by aspartate-semialdehyde dehydrogenase: asd (ArsFIN_01560).
Ascorbate <=> L-Ascorbate 6-phosphate. Protein N(pi)-phospho-L-histidine + Ascorbate <=> Protein histidine + L-Ascorbate 6-phosphate (R07671, EC 2.7.1.194). Catalysed by ascorbate PTS system EIIA or EIIAB component: ulaC (ArsFIN_48520); ascorbate PTS system EIIB component: ulaB (ArsFIN_48530); ascorbate PTS system EIIC component: ulaA (ArsFIN_48550).
2-Dehydro-3-deoxy-6-phospho-D-gluconate <=> Pyruvate + D-Glyceraldehyde 3-phosphate. 2-Dehydro-3-deoxy-6-phospho-D-gluconate <=> D-Glyceraldehyde 3-phosphate + Pyruvate (R05605, EC 4.1.2.14). Catalysed by 2-dehydro-3-deoxyphosphogluconate aldolase / (4S)-4-hydroxy-2-oxoglutarate aldolase: eda (ArsFIN_00960).
D-Fructose 6-phosphate <=> D-Fructose 1,6-bisphosphate. ATP + D-Fructose 6-phosphate <=> ADP + D-Fructose 1,6-bisphosphate (R00756, EC 2.7.1.11). Catalysed by 6-phosphofructokinase 1: pfkA (ArsFIN_07930).
Oxaloacetate <=> Phosphoenolpyruvate. ATP + Oxaloacetate <=> ADP + Phosphoenolpyruvate + CO2 (R00341, EC 4.1.1.49). Catalysed by phosphoenolpyruvate carboxykinase (ATP): pckA (ArsFIN_06690).
(S)-Malate <=> Pyruvate + CO2. (S)-Malate + NADP+ <=> Pyruvate + CO2 + NADPH + H+ (R00216, EC 1.1.1.40). Catalysed by malate dehydrogenase (oxaloacetate-decarboxylating)(NADP+): maeB (ArsFIN_23350).
(S)-Malate <=> Glyoxylate. (S)-Malate + CoA <=> Acetyl-CoA + H2O + Glyoxylate (R00472, EC 2.3.3.9). Catalysed by malate synthase: aceB_1 (ArsFIN_40630).
Pyruvate <=> Phosphoenolpyruvate. ATP + Pyruvate <=> ADP + Phosphoenolpyruvate (R00200, EC 2.7.1.40). Catalysed by pyruvate kinase: pykA (ArsFIN_18420), pykF (ArsFIN_21860).
Pyruvate <=> Acetyl-CoA. Pyruvate + CoA + NAD+ <=> Acetyl-CoA + CO2 + NADH + H+ (R00209, EC 1.2.1.104). Catalysed by pyruvate dehydrogenase E1 component: aceE (ArsFIN_31920); dihydrolipoyl dehydrogenase: lpdA (ArsFIN_31900); pyruvate dehydrogenase E2 component (dihydrolipoyllysine-residue acetyltransferase): aceF (ArsFIN_31910).
Pyruvate <=> Acetyl-CoA. Acetyl-CoA + Formate <=> CoA + Pyruvate (R00212, EC 2.3.1.54). Catalysed by formate C-acetyltransferase: pflB (ArsFIN_12950).
Succinate semialdehyde <=> Succinate. Succinate semialdehyde + NAD+ + H2O <=> Succinate + NADH + H+ (R00713, EC 1.2.1.16). Catalysed by succinate-semialdehyde dehydrogenase / glutarate-semialdehyde dehydrogenase: gabD.
Succinate semialdehyde <=> Succinate. Succinate semialdehyde + NADP+ + H2O <=> Succinate + NADPH + H+ (R00714, EC 1.2.1.16, 1.2.1.79). Catalysed by succinate-semialdehyde dehydrogenase / glutarate-semialdehyde dehydrogenase: gabD.
2-Oxoglutarate <=> Succinyl-CoA. 2-Oxoglutarate + CoA + NAD+ <=> Succinyl-CoA + CO2 + NADH + H+ (R08549, EC 1.2.1.105). Catalysed by 2-oxoglutarate dehydrogenase E1 component: sucA (ArsFIN_12220); dihydrolipoyl dehydrogenase: lpdA; 2-oxoglutarate dehydrogenase E2 component (dihydrolipoamide succinyltransferase): sucB (ArsFIN_12230).
L-Glutamate <=> L-Glutamyl-tRNA(Glu). tRNA(Glu) + L-Glutamate + ATP <=> L-Glutamyl-tRNA(Glu) + Diphosphate + AMP (R05578, EC 6.1.1.17). Catalysed by glutamyl-tRNA synthetase: gltX (ArsFIN_28460).
L-Glutamyl-tRNA(Glu) <=> (S)-4-Amino-5-oxopentanoate. L-Glutamyl-tRNA(Glu) + NADPH + H+ <=> (S)-4-Amino-5-oxopentanoate + tRNA(Glu) + NADP+ (R04109, EC 1.2.1.70). Catalysed by glutamyl-tRNA reductase: hemA (ArsFIN_17070).
(S)-4-Amino-5-oxopentanoate <=> 5-Aminolevulinate. 5-Aminolevulinate <=> (S)-4-Amino-5-oxopentanoate (R02272, EC 5.4.3.8). Catalysed by glutamate-1-semialdehyde 2,1-aminomutase: hemL (ArsFIN_36650).
5-Aminolevulinate <=> Porphobilinogen. 2 5-Aminolevulinate <=> Porphobilinogen + 2 H2O (R00036, EC 4.2.1.24). Catalysed by porphobilinogen synthase: hemB (ArsFIN_08690).
Porphobilinogen <=> Hydroxymethylbilane. 4 Porphobilinogen + H2O <=> Hydroxymethylbilane + 4 Ammonia (R00084, EC 2.5.1.61). Catalysed by hydroxymethylbilane synthase: hemC (ArsFIN_02330).
Hydroxymethylbilane <=> Uroporphyrinogen III. Hydroxymethylbilane <=> Uroporphyrinogen III + H2O (R03165, EC 4.2.1.75). Catalysed by uroporphyrinogen-III synthase: hemD (ArsFIN_02320).
Uroporphyrinogen III <=> Precorrin 2. 2 S-Adenosyl-L-methionine + Uroporphyrinogen III <=> 2 S-Adenosyl-L-homocysteine + Precorrin 2 (R03194, EC 2.1.1.107). Catalysed by uroporphyrin-III C-methyltransferase: hemX (ArsFIN_02310).
Isocitrate <=> Glyoxylate. Isocitrate <=> Succinate + Glyoxylate (R00479, EC 4.1.3.1). Catalysed by isocitrate/methylisocitrate lyase: aceA.
3-Phospho-D-glycerate <=> 3-Phosphonooxypyruvate. 3-Phospho-D-glycerate + NAD+ <=> 3-Phosphonooxypyruvate + NADH + H+ (R01513, EC 1.1.1.95). Catalysed by D-3-phosphoglycerate dehydrogenase / 2-oxoglutarate reductase: serA (ArsFIN_31780).
Glycerone phosphate <=> Methylglyoxal. Glycerone phosphate <=> Methylglyoxal + Orthophosphate (R01016, EC 4.2.3.3). Catalysed by methylglyoxal synthase: mgsA (ArsFIN_14090).
D-Ribose 5-phosphate <=> 5-Phospho-alpha-D-ribose 1-diphosphate. ATP + D-Ribose 5-phosphate <=> AMP + 5-Phospho-alpha-D-ribose 1-diphosphate (R01049, EC 2.7.6.1). Catalysed by ribose-phosphate pyrophosphokinase: prs (ArsFIN_17040).
L-Serine <=> O-Acetyl-L-serine. L-Serine + Acetyl-CoA <=> O-Acetyl-L-serine + CoA (R00586, EC 2.3.1.30). Catalysed by serine O-acetyltransferase: cysE (ArsFIN_07620).
Hydrogen sulfide + O-Acetyl-L-serine <=> Acetate + L-Cysteine. O-Acetyl-L-serine + Hydrogen sulfide <=> L-Cysteine + Acetate (R00897, EC 2.5.1.47). Catalysed by cysteine synthase: cysK (ArsFIN_29170).
L-Serine <=> 5,10-Methylenetetrahydromethanopterin. L-Serine + 5,6,7,8-Tetrahydromethanopterin <=> 5,10-Methylenetetrahydromethanopterin + Glycine + H2O (R09099, EC 2.1.2.1). Catalysed by glycine hydroxymethyltransferase: glyA.
2-Phospho-D-glycerate <=> 3-Phospho-D-glycerate (R01518, EC 5.4.2.11). Catalysed by 2,3-bisphosphoglycerate-dependent phosphoglycerate mutase: gpmA (ArsFIN_12430); 2,3-bisphosphoglycerate-dependent phosphoglycerate mutase: pspA_2 (ArsFIN_35550).
alpha-D-Glucose 6-phosphate <=> beta-D-Fructose 6-phosphate (R02740, EC 5.3.1.9). Catalysed by glucose-6-phosphate isomerase: pgi.
4-Hydroxybenzoate <=> Phenol. 4-Hydroxybenzoate <=> Phenol + CO2 (R01238, EC 4.1.1.61). Catalysed by flavin prenyltransferase: ubiX (ArsFIN_26670).
Formate <=> CO2. Formate + NAD+ <=> H+ + CO2 + NADH (R00519, EC 1.17.1.9). Catalysed by formate dehydrogenase major subunit: fdoG_1 (ArsFIN_01200), fdoG_2 (ArsFIN_01210); formate dehydrogenase iron-sulfur subunit: fdoH (ArsFIN_01190); formate dehydrogenase subunit gamma: fdoI (ArsFIN_01180).
D-Gluconic acid <=> 6-Phospho-D-gluconate. ATP + D-Gluconic acid <=> ADP + 6-Phospho-D-gluconate (R01737, EC 2.7.1.12). Catalysed by gluconokinase: gntK_1 (ArsFIN_40470), gntK_2 (ArsFIN_40480).
L-Aspartate 4-semialdehyde <=> (2S,4S)-4-Hydroxy-2,3,4,5-tetrahydrodipicolinate. L-Aspartate 4-semialdehyde + Pyruvate <=> (2S,4S)-4-Hydroxy-2,3,4,5-tetrahydrodipicolinate + H2O (R10147, EC 4.3.3.7). Catalysed by 4-hydroxy-tetrahydrodipicolinate synthase: dapA (ArsFIN_23460).
L-2,4-Diaminobutanoate <=> 1,3-Diaminopropane. L-2,4-Diaminobutanoate <=> 1,3-Diaminopropane + CO2 (R07650, EC 4.1.1.86). Catalysed by L-2,4-diaminobutyrate decarboxylase: ddc.
3-Hydroxypimeloyl-CoA <=> 3-Oxopimeloyl-CoA. 3-Hydroxypimeloyl-CoA + NAD+ <=> 3-Oxopimeloyl-CoA + NADH + H+ (R05305, EC 1.1.1.35). Catalysed by 3-hydroxyacyl-CoA dehydrogenase / enoyl-CoA hydratase / 3-hydroxybutyryl-CoA epimerase: fadJ; 3-hydroxyacyl-CoA dehydrogenase / enoyl-CoA hydratase / 3-hydroxybutyryl-CoA epimerase / enoyl-CoA isomerase: fadB.
3-Oxopimeloyl-CoA <=> Glutaryl-CoA. 3-Oxopimeloyl-CoA + CoA <=> Glutaryl-CoA + Acetyl-CoA (R05586, EC 2.3.1.16). Catalysed by acetyl-CoA acyltransferase: fadI, fadA_1.
Ammonia <=> L-Glutamine. ATP + L-Glutamate + Ammonia <=> ADP + Orthophosphate + L-Glutamine (R00253, EC 6.3.1.2). Catalysed by glutamine synthetase: glnA (ArsFIN_35970).
Dimethyl sulfide <=> Dimethyl sulfoxide. Dimethyl sulfide + Menaquinone + H2O <=> Dimethyl sulfoxide + Menaquinol (R09501, EC 1.8.5.3). Catalysed by anaerobic dimethyl sulfoxide reductase subunit B: dmsB (ArsFIN_16150); anaerobic dimethyl sulfoxide reductase subunit C: ArsFIN_16210.
3'-Phosphoadenylyl sulfate <=> Adenylyl sulfate. 3'-Phosphoadenylyl sulfate + H2O <=> Adenylyl sulfate + Orthophosphate (R00508, EC 3.1.3.7). Catalysed by 3'(2'), 5'-bisphosphate nucleotidase: cysQ (ArsFIN_03880).
Thiosulfate <=> Sulfite. Thiosulfate + Cyanide ion <=> Sulfite + Thiocyanate (R01931, EC 2.8.1.1). Catalysed by thiosulfate/3-mercaptopyruvate sulfurtransferase: sseA (ArsFIN_15780); thiosulfate sulfurtransferase: glpE_2 (ArsFIN_07970).
D-Glucose 1-phosphate <=> UDP-glucose. UTP + D-Glucose 1-phosphate <=> Diphosphate + UDP-glucose (R00289, EC 2.7.7.9). Catalysed by UTP--glucose-1-phosphate uridylyltransferase: galU (ArsFIN_19960).
UDP-glucose <=> UDP-glucuronate. UDP-glucose + H2O + 2 NAD+ <=> UDP-glucuronate + 2 NADH + 2 H+ (R00286, EC 1.1.1.22). Catalysed by UDPglucose 6-dehydrogenase: ugd (ArsFIN_01120).
O-Phospho-L-serine <=> L-Serine. O-Phospho-L-serine + H2O <=> L-Serine + Orthophosphate (R00582, EC 3.1.3.3). Catalysed by phosphoserine phosphatase: serB (ArsFIN_35630).
(R)-Lactate <=> Pyruvate. (R)-Lactate + NAD+ <=> Pyruvate + NADH + H+ (R00704, EC 1.1.1.28). Catalysed by D-lactate dehydrogenase: ldhA (ArsFIN_18700).
Ethanol <=> Acetaldehyde. Ethanol + NAD+ <=> Acetaldehyde + NADH + H+ (R00754, EC 1.1.1.1). Catalysed by acetaldehyde dehydrogenase / alcohol dehydrogenase: adhE; alcohol dehydrogenase: adhB (ArsFIN_12510).
D-Fructose 1-phosphate <=> Glycerone phosphate. D-Fructose 1-phosphate <=> Glycerone phosphate + D-Glyceraldehyde (R02568, EC 4.1.2.13). Catalysed by fructose-bisphosphate aldolase, class II: fbaA; fructose-bisphosphate aldolase, class I: fbaB.
D-Glucose 1-phosphate <=> alpha-D-Glucose. D-Glucose 1-phosphate + H2O <=> alpha-D-Glucose + Orthophosphate (R00947, EC 3.1.3.10). Catalysed by glucose-1-phosphatase: agp_1 (ArsFIN_14380); glucose-1-phosphatase: yihX (ArsFIN_00520).
D-Glucose 1-phosphate <=> alpha-D-Glucose 6-phosphate (R00959, EC 5.4.2.2). Catalysed by phosphoglucomutase: pgm (ArsFIN_12090).
Butanal <=> Butanoyl-CoA. Butanal + CoA + NAD+ <=> Butanoyl-CoA + NADH + H+ (R01172, EC 1.2.1.10). Catalysed by acetaldehyde dehydrogenase / alcohol dehydrogenase: adhE.
Benzoyl phosphate <=> Benzoate. Benzoyl phosphate + H2O <=> Benzoate + Orthophosphate (R01421, EC 3.6.1.7). Catalysed by acylphosphatase: yccX (ArsFIN_14120).
Pyridoxamine <=> Pyridoxal. Pyridoxamine + H2O + Oxygen <=> Pyridoxal + Ammonia + Hydrogen peroxide (R01710, EC 1.4.3.5). Catalysed by pyridoxamine 5'-phosphate oxidase: pdxH (ArsFIN_21400).
Pyridoxine <=> Pyridoxal. Pyridoxine + Oxygen <=> Pyridoxal + Hydrogen peroxide (R01711, EC 1.4.3.5). Catalysed by pyridoxamine 5'-phosphate oxidase: pdxH.
L-Homoserine <=> O-Phospho-L-homoserine. ATP + L-Homoserine <=> ADP + O-Phospho-L-homoserine (R01771, EC 2.7.1.39). Catalysed by homoserine kinase: thrB (ArsFIN_35500).
O-Phospho-L-homoserine <=> L-Threonine. O-Phospho-L-homoserine + H2O <=> L-Threonine + Orthophosphate (R01466, EC 4.2.3.1). Catalysed by threonine synthase: thrC (ArsFIN_35490).
L-Homoserine <=> L-Aspartate 4-semialdehyde. L-Homoserine + NAD+ <=> L-Aspartate 4-semialdehyde + NADH + H+ (R01773, EC 1.1.1.3). Catalysed by bifunctional aspartokinase / homoserine dehydrogenase 1: thrA; bifunctional aspartokinase / homoserine dehydrogenase 2: metL.
L-Homoserine <=> L-Aspartate 4-semialdehyde. L-Homoserine + NADP+ <=> L-Aspartate 4-semialdehyde + NADPH + H+ (R01775, EC 1.1.1.3). Catalysed by bifunctional aspartokinase / homoserine dehydrogenase 1: thrA; bifunctional aspartokinase / homoserine dehydrogenase 2: metL.
N-Succinyl-LL-2,6-diaminoheptanedioate <=> LL-2,6-Diaminoheptanedioate. N-Succinyl-LL-2,6-diaminoheptanedioate + H2O <=> Succinate + LL-2,6-Diaminoheptanedioate (R02734, EC 3.5.1.18). Catalysed by succinyl-diaminopimelate desuccinylase: dapE (ArsFIN_23380).
LL-2,6-Diaminoheptanedioate <=> meso-2,6-Diaminoheptanedioate (R02735, EC 5.1.1.7). Catalysed by diaminopimelate epimerase: dapF (ArsFIN_02370).
meso-2,6-Diaminoheptanedioate <=> L-Lysine. meso-2,6-Diaminoheptanedioate <=> L-Lysine + CO2 (R00451, EC 4.1.1.20). Catalysed by diaminopimelate decarboxylase: lysA (ArsFIN_09530).
D-Fructose <=> D-Fructose 1-phosphate. Protein N(pi)-phospho-L-histidine + D-Fructose <=> Protein histidine + D-Fructose 1-phosphate (R03232, EC 2.7.1.202). Catalysed by fructose PTS system EIIBC or EIIC component: fruA (ArsFIN_05020).
7-Methyl-3-oxo-6-octenoyl-CoA <=> 5-Methylhex-4-enoyl-CoA + Acetyl-CoA. 7-Methyl-3-oxo-6-octenoyl-CoA + CoA <=> 5-Methylhex-4-enoyl-CoA + Acetyl-CoA (R08091, EC 2.3.1.16). Catalysed by acetyl-CoA acyltransferase: fadI, fadA_1.
(2E)-5-Methylhexa-2,4-dienoyl-CoA <=> 3-Hydroxy-5-methylhex-4-enoyl-CoA. (2E)-5-Methylhexa-2,4-dienoyl-CoA + H2O <=> 3-Hydroxy-5-methylhex-4-enoyl-CoA (R08093, EC 4.2.1.17). Catalysed by 3-hydroxyacyl-CoA dehydrogenase / enoyl-CoA hydratase / 3-hydroxybutyryl-CoA epimerase: fadJ; 3-hydroxyacyl-CoA dehydrogenase / enoyl-CoA hydratase / 3-hydroxybutyryl-CoA epimerase / enoyl-CoA isomerase: fadB.
3-Hydroxy-5-methylhex-4-enoyl-CoA <=> 5-Methyl-3-oxo-4-hexenoyl-CoA. 3-Hydroxy-5-methylhex-4-enoyl-CoA + NAD+ <=> 5-Methyl-3-oxo-4-hexenoyl-CoA + NADH + H+ (R08094, EC 1.1.1.35). Catalysed by 3-hydroxyacyl-CoA dehydrogenase / enoyl-CoA hydratase / 3-hydroxybutyryl-CoA epimerase: fadJ; 3-hydroxyacyl-CoA dehydrogenase / enoyl-CoA hydratase / 3-hydroxybutyryl-CoA epimerase / enoyl-CoA isomerase: fadB.
5-Methyl-3-oxo-4-hexenoyl-CoA <=> 3-Methylcrotonyl-CoA. 5-Methyl-3-oxo-4-hexenoyl-CoA + CoA <=> 3-Methylcrotonyl-CoA + Acetyl-CoA (R08095, EC 2.3.1.16). Catalysed by acetyl-CoA acyltransferase: fadI, fadA_1.
O-Phospho-L-serine <=> 3-Phosphonooxypyruvate. O-Phospho-L-serine + 2-Oxoglutarate <=> 3-Phosphonooxypyruvate + L-Glutamate (R04173, EC 2.6.1.52). Catalysed by phosphoserine aminotransferase: serC (ArsFIN_12990).
2,3,4,5-Tetrahydrodipicolinate <=> (2S,4S)-4-Hydroxy-2,3,4,5-tetrahydrodipicolinate. 2,3,4,5-Tetrahydrodipicolinate + NAD+ + H2O <=> (2S,4S)-4-Hydroxy-2,3,4,5-tetrahydrodipicolinate + NADH + H+ (R04198, EC 1.17.1.8). Catalysed by 4-hydroxy-tetrahydrodipicolinate reductase: dapB (ArsFIN_35160).
2,3,4,5-Tetrahydrodipicolinate <=> (2S,4S)-4-Hydroxy-2,3,4,5-tetrahydrodipicolinate. 2,3,4,5-Tetrahydrodipicolinate + NADP+ + H2O <=> (2S,4S)-4-Hydroxy-2,3,4,5-tetrahydrodipicolinate + NADPH + H+ (R04199, EC 1.17.1.8). Catalysed by 4-hydroxy-tetrahydrodipicolinate reductase: dapB.
2,3,4,5-Tetrahydrodipicolinate <=> N-Succinyl-2-L-amino-6-oxoheptanedioate. Succinyl-CoA + 2,3,4,5-Tetrahydrodipicolinate + H2O <=> CoA + N-Succinyl-2-L-amino-6-oxoheptanedioate (R04365, EC 2.3.1.117). Catalysed by 2,3,4,5-tetrahydropyridine-2,6-dicarboxylate N-succinyltransferase: dapD (ArsFIN_06140).
trans-3-Chloro-2-propene-1-ol <=> trans-3-Chloroallyl aldehyde. trans-3-Chloro-2-propene-1-ol + NAD+ <=> trans-3-Chloroallyl aldehyde + NADH + H+ (R05233, EC 1.1.1.1). Catalysed by acetaldehyde dehydrogenase / alcohol dehydrogenase: adhE; alcohol dehydrogenase: adhB.
cis-3-Chloro-2-propene-1-ol <=> cis-3-Chloroallyl aldehyde. cis-3-Chloro-2-propene-1-ol + NAD+ <=> cis-3-Chloroallyl aldehyde + NADH + H+ (R05234, EC 1.1.1.1). Catalysed by acetaldehyde dehydrogenase / alcohol dehydrogenase: adhE; alcohol dehydrogenase: adhB.
Benzoylacetyl-CoA <=> Benzoyl-CoA. Benzoylacetyl-CoA + CoA <=> Benzoyl-CoA + Acetyl-CoA (R05506, EC 2.3.1.16). Catalysed by acetyl-CoA acyltransferase: fadI, fadA_1.
1-Hydroxymethylnaphthalene <=> 1-Naphthaldehyde. 1-Hydroxymethylnaphthalene + NAD+ <=> 1-Naphthaldehyde + NADH + H+ (R06917, EC 1.1.1.1). Catalysed by acetaldehyde dehydrogenase / alcohol dehydrogenase: adhE; alcohol dehydrogenase: adhB.
(2-Naphthyl)methanol <=> 2-Naphthaldehyde. (2-Naphthyl)methanol + NAD+ <=> 2-Naphthaldehyde + NADH + H+ (R06927, EC 1.1.1.1). Catalysed by acetaldehyde dehydrogenase / alcohol dehydrogenase: adhE; alcohol dehydrogenase: adhB.
Phenylacetonitrile <=> Phenylacetic acid. Phenylacetonitrile + 2 H2O <=> Phenylacetic acid + Ammonia (R07855, EC 3.5.5.1). Catalysed by nitrilase: ArsFIN_03810.
Benzonitrile <=> Benzoate. Benzonitrile + 2 H2O <=> Benzoate + Ammonia (R05591, EC 3.5.5.1). Catalysed by nitrilase: ArsFIN_03810.
3,24-Dioxocholest-4-en-26-oyl-CoA <=> 3-Oxochol-4-en-24-oyl-CoA. 3,24-Dioxocholest-4-en-26-oyl-CoA + CoA <=> 3-Oxochol-4-en-24-oyl-CoA + Propanoyl-CoA (R13467, EC 2.3.1.16). Catalysed by acetyl-CoA acyltransferase: fadI, fadA_1.
3,22-Dioxochol-4-en-24-oyl-CoA <=> 3-Oxopregnene-20-carboxyl-CoA. 3,22-Dioxochol-4-en-24-oyl-CoA + CoA <=> 3-Oxopregnene-20-carboxyl-CoA + Acetyl-CoA (R13471, EC 2.3.1.16). Catalysed by acetyl-CoA acyltransferase: fadI, fadA_1.
3-[(3aS,4S,5R,7aS)-5-Hydroxy-7a-methyl-1-oxooctahydro-1H-inden-4-yl]-3-oxopropanoyl-CoA <=> (3aS,4S,5R,7aS)-5-Hydroxy-7a-methyl-1-oxooctahydro-1H-indene-4-carboxyl-CoA + Acetyl-CoA. 3-[(3aS,4S,5R,7aS)-5-Hydroxy-7a-methyl-1-oxooctahydro-1H-inden-4-yl]-3-oxopropanoyl-CoA + CoA <=> (3aS,4S,5R,7aS)-5-Hydroxy-7a-methyl-1-oxooctahydro-1H-indene-4-carboxyl-CoA + Acetyl-CoA (R13479, EC 2.3.1.16). Catalysed by acetyl-CoA acyltransferase: fadI, fadA_1.
9-Carboxy-6-methyl-3,7-dioxononanoyl-CoA <=> 7-Carboxy-4-methyl-5-oxoheptanoyl-CoA. 9-Carboxy-6-methyl-3,7-dioxononanoyl-CoA + CoA <=> 7-Carboxy-4-methyl-5-oxoheptanoyl-CoA + Acetyl-CoA (R13483, EC 2.3.1.16). Catalysed by acetyl-CoA acyltransferase: fadI, fadA_1.

Other genes on the map:
fdx (ArsFIN_29370): 2Fe-2S ferredoxin [K04755]

Name of this pathway: Microbial metabolism in diverse environments - Arsenophonus nasoniae
KEGG pathway ans01120
Class: Pathway map

Modules complete in this genome:
Pentose phosphate pathway (Pentose phosphate cycle) (M00004)
Pentose phosphate pathway, oxidative phase, glucose-6P => ribulose-5P (M00006)
Pentose phosphate pathway, non-oxidative phase, fructose-6P => ribose-5P (M00007)
Phosphate acetyltransferase-acetate kinase pathway, acetyl-CoA => acetate (M00579)
CAM (Crassulacean acid metabolism), dark (M00168)

Related pathways:
Glycolysis / Gluconeogenesis; Citrate cycle (TCA cycle); Pentose phosphate pathway; Fructose and mannose metabolism; Ascorbate and aldarate metabolism; Purine metabolism; Glycine, serine and threonine metabolism; Lysine biosynthesis; Lysine degradation; Tyrosine metabolism; Phenylalanine metabolism; Benzoate degradation; Inositol phosphate metabolism; Pyruvate metabolism; Chloroalkane and chloroalkene degradation; Naphthalene degradation; Aminobenzoate degradation; Glyoxylate and dicarboxylate metabolism; Methane metabolism; Carbon fixation by Calvin cycle; Other carbon fixation pathways; Vitamin B6 metabolism; Nicotinate and nicotinamide metabolism; Pinene, camphor and geraniol degradation; Nitrogen metabolism; Sulfur metabolism; Caprolactam degradation
